De Novo Triacylglycerol Biosynthesis TG(i-24:0/19:0/a-15:0) (SMP0042696, PW043600)

Organism: Homo sapiens
Category: Metabolic

Reactions:
1. NADH + Dihydroxyacetone phosphate + Hydrogen Ion => NAD + Glycerol 3-phosphate; enzyme: Glycerol-3-phosphate dehydrogenase [NAD(+)], cytoplasmic (GPD1)
2. Isotetracosanoyl-CoA + Glycerol 3-phosphate => Coenzyme A + LPA(i-24:0/0:0); enzyme: Glycerol-3-phosphate acyltransferase 1, mitochondrial (GPAM)
3. Nonadecanoyl-CoA + LPA(i-24:0/0:0) => Coenzyme A + PA(i-24:0/19:0); enzyme: 1-acyl-sn-glycerol-3-phosphate acyltransferase alpha (AGPAT1)
4. Water + PA(i-24:0/19:0) => DG(i-24:0/19:0/0:0) + Phosphate; enzyme: Phosphatidate phosphatase LPIN1 (LPIN1)
5. DG(i-24:0/19:0/0:0) + Anteisopentadecanoyl-CoA => Coenzyme A + TG(i-24:0/19:0/a-15:0); enzyme: Diacylglycerol O-acyltransferase 1 (DGAT1)

Linked pathways:
Glycolysis via Dihydroxyacetone phosphate

Proteins:
Glycerol-3-phosphate acyltransferase 1, mitochondrial (GPAM, Q9HCL2); Glycerol-3-phosphate dehydrogenase [NAD(+)], cytoplasmic (GPD1, P21695); 1-acyl-sn-glycerol-3-phosphate acyltransferase alpha (AGPAT1, Q99943); Diacylglycerol O-acyltransferase 1 (DGAT1, O75907); Phosphatidate phosphatase LPIN1 (LPIN1, Q14693)

Metabolites:
Anteisopentadecanoyl-CoA; Coenzyme A; DG(i-24:0/19:0/0:0); Dihydroxyacetone phosphate; Glycerol 3-phosphate; Hydrogen Ion; Isotetracosanoyl-CoA; LPA(i-24:0/0:0); NAD; NADH; Nonadecanoyl-CoA; PA(i-24:0/19:0); Phosphate; TG(i-24:0/19:0/a-15:0); Water

Description:
A triglyceride (TG, triacylglycerol, TAG, or triacylglyceride) is an ester derived from glycerol and three fatty acids. Triglycerides are the main constituents of body fat in humans and other animals, as well as vegetable fat. They are also present in the blood to enable the bidirectional transference of adipose fat and blood glucose from the liver, and are a major component of human skin oils. (Wikipedia) De novo biosynthesis of triglycerides is also known as the phosphatidic acid pathway, and it is mainly associated with the liver and adipose tissue. All membrane-localized enzymes are coloured dark green in the image. First, dihydroxyacetone phosphate (or glycerone phosphate) from glycolysis is used by the cytosolic enzyme glycerol-3-phosphate dehydrogenase [NAD(+)] to synthesize sn-glycerol 3-phosphate. Second, the mitochondrial outer membrane enzyme glycerol-3-phosphate acyltransferase esterifies an acyl-group to the sn-1 position of sn-glycerol 3-phosphate to form 1-acyl-sn-glycerol 3-phosphate (lysophosphatidic acid or LPA). The next three steps are localized to the endoplasmic reticulum membrane. The enzyme 1-acyl-sn-glycerol-3-phosphate acyltransferase converts LPA into phosphatidic acid (1,2-diacyl-sn-glycerol 3-phosphate) by esterifying an acyl-group to the sn-2 position of the glycerol backbone. Next, magnesium-dependent phosphatidate phosphatase catalyzes the conversion of phosphatidic acid into diacylglycerol. Last, the enzyme diacylglycerol O-acyltransferase synthesizes triacylglycerol from diacylglycerol and a fatty acyl-CoA.

References:
PMID 18238778, PMID 21873652, PMID 16214399, PMID 8944226, PMID 24549054, PMID 7772607, PMID 14702039, PMID 17974005